One subsystem of Path2Models BMID000000141748, a genome-scale metabolic model of Microbacterium testaceum (strain StLB037): 3 reactions and 4 genes.
The model assigns no subsystems; reactions are grouped by the KEGG pathway of their KEGG reaction, so a group may be only a fragment of its pathway. Arrows are two-way because the pipeline did not curate directions.

reaction | equation | compartment | EC | gene rule | PMID
4-(ethylamino)-2-hydroxy-6-(isopropylamino)-1,3,5-triazine ethylaminohydrolase | H2O + 4-amino-6-chloro-1,3,5-triazin-2-ol ⇌ 2 H(+) + ammelide + Cl(-) | intracellular | 3.5.99.3 | MTES_1241 or MTES_1264 | -
4-(Ethylamino)-2-hydroxy-6-(isopropylamino)-1,3,5-triazine ethylaminohydrolase | H(+) + 4-ethylamino-6-isopropylamino-1,3,5-triazin-2-ol + H2O ⇌ N-isopropylammelide + ethylamine | intracellular | 3.5.99.3 | MTES_1241 or MTES_1264 | -
urea-1-carboxylate amidohydrolase | 3 H(+) + urea-1-carboxylate + H2O ⇌ 2 CO(2) + 2 NH4(+) | intracellular | 3.5.1.54 | MetaCyc_GJFH_1468_MONOMER or MetaCyc_GJFH_5032_MONOMER | -

Genes: MTES_1241, MTES_1264, MetaCyc_GJFH_1468_MONOMER, MetaCyc_GJFH_5032_MONOMER

Subsystem: Atrazine degradation